Lactobacillus fermentum NB-22 (Tjmoutinho/Lactobacillus): Reactions with no subsystem (part 2 of 2)
Organism: Limosilactobacillus fermentum
286 reactions and 207 genes.

reaction | equation | compartment | EC | gene rule | PMID
CTP:D-fructose-6-phosphate 1-phosphotransferase | CTP + D-fructose-6-phosphate <=> H+ + CDP + D-fructose-1,6-bisphosphate | cytosol | 2.7.1.11 | 1408443_._3_._peg_._1067 or 1408443_._3_._peg_._1612 | -
D-mannose-6-phosphate aldose-ketose-isomerase | D-mannose-6-phosphate <=> D-fructose-6-phosphate | cytosol | 5.3.1.8 | 1408443_._3_._peg_._76 | -
D-glucose-6-phosphate aldose-ketose-isomerase | D-glucose-6-phosphate <=> D-fructose-6-phosphate | cytosol | 5.3.1.9 | 1408443_._3_._peg_._105 | -
Maltodextrin glucosidase (maltoheptaose) | H2O + Maltoheptaose <=> D-Glucose + Maltohexaose | cytosol | - | 1408443_._3_._peg_._1385 | -
ATP:nucleoside-phosphate phosphotransferase | ATP + Nucleoside phosphate <=> ADP + NDP | cytosol | 2.7.4.4 | 1408443_._3_._peg_._1755 | -
myristoyl-lipoteichoic acid synthesis (n=24), unlinked, D-alanine substituted | 24 ATP + 24 D-Alanine + Myristoyllipoteichoic acid (n=24), linked, unsubstituted => 24 PPi + 24 AMP + 50 H+ + Myristoyllipoteichoic acid (n=24), linked, D-alanine substituted | cytosol | - | 1408443_._3_._peg_._359 | -
diacylglycerol kinase (n-C14:1) | ATP + 1,2-Diacyl-sn-glycerol ditetradec-7-enoyl <=> ADP + 1,2-ditetradec-7-enoyl-sn-glycerol 3-phosphate | cytosol | 2.7.1.107 | 1408443_._3_._peg_._1831 | -
CDP-diacylglycerol synthetase (n-C14:1) | CTP + 1,2-ditetradec-7-enoyl-sn-glycerol 3-phosphate <=> PPi + H+ + CDP-1,2-ditetradec-7-enoylglycerol | cytosol | 2.7.7.41 | 1408443_._3_._peg_._1930 | -
O3-acetyl-L-serine:thiosulfate 2-amino-2-carboxyethyltransferase (reducing, L-cysteine-forming) | H2S2O3 + O-Acetyl-L-serine + trdrd => Acetate + H+ + Sulfite + L-Cysteine + trdox | cytosol | 2.5.1.47, 2.5.1.49 | 1408443_._3_._peg_._709 | -
NADH dehydrogenase (menaquinone-8 & 0 protons) | NADH + H+ + Menaquinone 8 => NAD + Menaquinol 8 | cytosol | 1.6.5.3 | 1408443_._3_._peg_._794 | -
quinone reductase | NADH + H+ + 2-Demethylmenaquinone 8 <=> NAD + 2-Demethylmenaquinol 8 | cytosol | 1.6.5.2, 1.6.5.3 | 1408443_._3_._peg_._794 | -
rxn03185 | CMP-N-acetylneuraminate + GD1a <=> CMP + H+ + GT1b | cytosol | 2.4.99.8 | 1408443_._3_._peg_._1760 | -
rxn02687 | NAD + (R)-Mandelate <=> NADH + H+ + Benzoylformate | cytosol | 1.1.1.379, 1.2.1.- | 1408443_._3_._peg_._935 | -
ATP:sedoheptulose 1-phosphotransferase | ATP + Volemulose <=> ADP + Sedoheptulose 1-phosphate | cytosol | 2.7.1.3 | 1408443_._3_._peg_._580 | -
reduced-riboflavin:NAD+ oxidoreductase | NADH + 2 H+ + Riboflavin <=> NAD + Reduced riboflavin | cytosol | 1.5.1.30, 1.5.1.41 | 1408443_._3_._peg_._1763 | -
2-Acetolactate carboxy-lyase | H+ + ALCTT => CO2 + ACTN | cytosol | 4.1.1.5 | 1408443_._3_._peg_._196 | -
NAD kinase (dTTP) | NAD + TTP <=> NADP + H+ + dTDP | cytosol | 2.7.1.23 | 1408443_._3_._peg_._1503 | -
methionyl aminopeptidase | H2O + gly-pro-L => Glycine + L-Proline | cytosol | - | 1408443_._3_._peg_._1799 or 1408443_._3_._peg_._1766 | -
lactate oxidation | L-Lactate + Ubiquinone-8 => Pyruvate + Ubiquinol-8 | cytosol | 1.1.2.3 | 1408443_._3_._peg_._1127 or 1408443_._3_._peg_._1473 or 1408443_._3_._peg_._1715 or 1408443_._3_._peg_._1866 or 1408443_._3_._peg_._711 | -
2-Acetolactate pyruvate-lyase (carboxylating) | TPP + ALCTT <=> Pyruvate + 2-Hydroxyethyl-ThPP | cytosol | 2.2.1.6 | 1408443_._3_._peg_._638 | -
isopentadecanoyl-Diacylglycerol kinase | ATP + 1,2-Diisopentadecanoyl-sn-glycerol <=> ADP + 1,2-diisopentadecanoyl-sn-glycerol 3-phosphate | cytosol | 2.7.1.107 | 1408443_._3_._peg_._1831 | -
isopentadecanoyl-phosphatidate cytidylyltransferase | CTP + 1,2-diisopentadecanoyl-sn-glycerol 3-phosphate <=> PPi + H+ + CDP-1,2-diisopentadecanoylglycerol | cytosol | 2.7.7.41 | 1408443_._3_._peg_._1930 | -
Biuret amidohydrolase | H2O + H+ + Biuret <=> CO2 + NH3 + Urea | cytosol | 3.5.1.84 | 1408443_._3_._peg_._1464 or 1408443_._3_._peg_._1663 | -
diacylglycerol kinase (n-C18:1) | ATP + 1,2-Diacyl-sn-glycerol dioctadec-11-enoyl <=> ADP + 1,2-dioctadec-11-enoyl-sn-glycerol 3-phosphate | cytosol | 2.7.1.107 | 1408443_._3_._peg_._1831 | -
CDP-diacylglycerol synthetase (n-C18:1) | CTP + 1,2-dioctadec-11-enoyl-sn-glycerol 3-phosphate <=> PPi + H+ + CDP-1,2-dioctadec-11-enoylglycerol | cytosol | 2.7.7.41 | 1408443_._3_._peg_._1930 | -
diacylglycerol kinase (n-C16:0) | ATP + 1,2-Diacyl-sn-glycerol dihexadecanoyl <=> ADP + 1,2-dihexadecanoyl-sn-glycerol 3-phosphate | cytosol | 2.7.1.107 | 1408443_._3_._peg_._1831 | -
CDP-diacylglycerol synthetase (n-C16:0) | CTP + 1,2-dihexadecanoyl-sn-glycerol 3-phosphate <=> PPi + H+ + CDP-1,2-dihexadecanoylglycerol | cytosol | 2.7.7.41 | 1408443_._3_._peg_._1930 | -
isopentadecanoyl-lipoteichoic acid synthesis (n=24), unlinked, D-alanine substituted | 24 ATP + 24 D-Alanine + Isopentadecanoyllipoteichoic acid (n=24), linked, unsubstituted => 24 PPi + 24 AMP + 48 H+ + Isopentadecanoyllipoteichoic acid (n=24), linked, D-alanine substituted | cytosol | - | 1408443_._3_._peg_._359 | -
14-methyl-trans-pentadec-2-enoyl-ACP:NAD+ oxidoreductase (A-specific) | NADH + H+ + 14-methyl-trans-pentadec-2-enoyl-ACP => NAD + 14-methyl-pentadecanoyl-ACP | cytosol | 1.3.1.0 | 1408443_._3_._peg_._404 | -
N-Methyl-2-oxoglutaramate methylamidohydrolase | H2O + N-Methyl-2-oxoglutaramate <=> 2-Oxoglutarate + Methanamine | cytosol | 3.5.1.36 | 1408443_._3_._peg_._1341 | -
N-Methylhexanamide amidohydrolase | H2O + N-Methylhexanamide <=> Methanamine + Hexanoate | cytosol | 3.5.1.39 | 1408443_._3_._peg_._844 | -
Undecaprenyl-diphospho-N-acetylmuramoyl-(N-acetylglucosamine)- | ATP + NH3 + Undecaprenyl-diphospho-N-acetylmuramoyl-(N-acetylglucosamine)-L-alanyl-D-glutamyl-L-lysyl-D-alanyl-D-alanine => ADP + Phosphate + H+ + Undecaprenyl-diphospho-N-acetylmuramoyl-(N-acetylglucosamine)-L-alanyl-D-glutaminyl-L-lysyl-D-alanyl-D-alanine | cytosol | 6.3.1.2 | 1408443_._3_._peg_._1683 | -
10-methyl-trans-undec-2-enoyl-ACP:NAD+ oxidoreductase (A-specific) | NADH + H+ + 10-methyl-trans-undec-2-enoyl-ACP => NAD + 10-methyl-undecanoyl-ACP | cytosol | 1.3.1.0 | 1408443_._3_._peg_._404 | -
10-methyl-undecanoyl-ACP:malonyl-[acyl-carrier-protein] C-acyltransferase (decarboxylating) | Malonyl-acyl-carrierprotein- + 10-methyl-undecanoyl-ACP => CO2 + ACP + 12-methyl-3-oxo-tridecanoyl-ACP | cytosol | 2.3.1.0 | 1408443_._3_._peg_._410 and 1408443_._3_._peg_._414 | -
6-methyl-trans-hept-2-enoyl-ACP:NAD+ oxidoreductase (A-specific) | NADH + H+ + 6-methyl-trans-hept-2-enoyl-ACP => NAD + 6-methyl-heptanoyl-ACP | cytosol | 1.3.1.0 | 1408443_._3_._peg_._404 | -
6-methyl-heptanoyl-ACP:malonyl-[acyl-carrier-protein] C-acyltransferase (decarboxylating) | Malonyl-acyl-carrierprotein- + 6-methyl-heptanoyl-ACP => CO2 + ACP + 8-methyl-3-oxo-nonanoyl-ACP | cytosol | 2.3.1.0 | 1408443_._3_._peg_._410 and 1408443_._3_._peg_._414 | -
guanylate kinase (GMP:dATP) | H+ + dATP + GMP <=> GDP + dADP | cytosol | - | 1408443_._3_._peg_._1755 | -
rxn03282 | NAD + 5beta-Cholestane-3alpha,7alpha,26-triol <=> NADH + H+ + 3alpha,7alpha-Dihydroxy-5beta-cholestan-26-al | cytosol | 1.1.1.1 | 1408443_._3_._peg_._1058 or 1408443_._3_._peg_._1724 or 1408443_._3_._peg_._1846 or 1408443_._3_._peg_._448 or 1408443_._3_._peg_._57 | -
Isomaltose 6-alpha-D-glucanohydrolase | H2O + Brachiose => 2 D-Glucose | cytosol | 3.2.1.10 | 1408443_._3_._peg_._1385 | -
RNA transcription | => RNA transcription | cytosol | - | 1408443_._3_._peg_._1019 and 1408443_._3_._peg_._1053 and 1408443_._3_._peg_._1054 and 1408443_._3_._peg_._1738 and 1408443_._3_._peg_._1825 and 1408443_._3_._peg_._1941 and 1408443_._3_._peg_._901 and 1408443_._3_._peg_._902 and 1408443_._3_._peg_._950 | -
3-Phospho-D-erythronate hydro-lyase | 3-Phospho-D-erythronate <=> H2O + Phosphoenol-4-deoxy-3-tetrulosonate | cytosol | 4.2.1.11 | 1408443_._3_._peg_._571 | -
farnesyl-diphosphate:farnesyl-diphosphate farnesyltransferase (4,4'-diapophytoene forming) | 2 PPi + 2 H+ + Dehydrosqualene => 2 Farnesyldiphosphate | cytosol | 2.5.1.96 | 1408443_._3_._peg_._1552 | -
alpha-D-Hexose 1-phosphate 1,6-phosphomutase | alpha-D-Hexose 1-phosphate <=> alpha-D-Hexose 6-phosphate | cytosol | 5.4.2.2 | 1408443_._3_._peg_._306 | -
isotetradecanoyl-lipoteichoic acid synthesis (n=24), unlinked, D-alanine substituted | 24 ATP + 24 D-Alanine + Isotetradecanoyllipoteichoic acid (n=24), linked, unsubstituted => 24 PPi + 24 AMP + 48 H+ + Isotetradecanoyllipoteichoic acid (n=24), linked, D-alanine substituted | cytosol | - | 1408443_._3_._peg_._359 | -
aminopeptidase | H2O + Ala-Leu => L-Alanine + L-Leucine | cytosol | 3.4.13.18 | 1408443_._3_._peg_._1799 or 1408443_._3_._peg_._1766 | -
Secondary_alcohol:NAD+ oxidoreductase | NAD + Secondary alcohol <=> NADH + H+ + Ketone | cytosol | 1.1.1.1 | 1408443_._3_._peg_._1058 or 1408443_._3_._peg_._1724 or 1408443_._3_._peg_._1846 or 1408443_._3_._peg_._448 or 1408443_._3_._peg_._57 | -
myristoyl-lipoteichoic acid synthesis (n=24), linked, glucose substituted | 24 UDP-glucose + Myristoyllipoteichoic acid (n=24), linked, unsubstituted <=> 24 UDP + Myristoyllipoteichoic acid (n=24), linked, glucose substituted | cytosol | 2.4.1.52 | 1408443_._3_._peg_._1390 or 1408443_._3_._peg_._1391 | -
Protein biosynthesis | => Protein biosynthesis | cytosol | - | (1408443_._3_._peg_._1032 or 1408443_._3_._peg_._751) and 1408443_._3_._peg_._1001 and 1408443_._3_._peg_._1002 and 1408443_._3_._peg_._1003 and 1408443_._3_._peg_._1012 and 1408443_._3_._peg_._1013 and 1408443_._3_._peg_._1018 and 1408443_._3_._peg_._1020 and 1408443_._3_._peg_._1021 and 1408443_._3_._peg_._1022 and 1408443_._3_._peg_._1026 and 1408443_._3_._peg_._1027 and 1408443_._3_._peg_._1028 and 1408443_._3_._peg_._1029 and 1408443_._3_._peg_._1030 and 1408443_._3_._peg_._1031 and 1408443_._3_._peg_._1033 and 1408443_._3_._peg_._1034 and 1408443_._3_._peg_._1035 and 1408443_._3_._peg_._1036 and 1408443_._3_._peg_._1037 and 1408443_._3_._peg_._1038 and 1408443_._3_._peg_._1039 and 1408443_._3_._peg_._1040 and 1408443_._3_._peg_._1041 and 1408443_._3_._peg_._1042 and 1408443_._3_._peg_._1043 and 1408443_._3_._peg_._1044 and 1408443_._3_._peg_._1045 and 1408443_._3_._peg_._1046 and 1408443_._3_._peg_._1048 and 1408443_._3_._peg_._1049 and 1408443_._3_._peg_._114 and 1408443_._3_._peg_._1194 and 1408443_._3_._peg_._1199 and 1408443_._3_._peg_._1450 and 1408443_._3_._peg_._1451 and 1408443_._3_._peg_._1481 and 1408443_._3_._peg_._1603 and 1408443_._3_._peg_._1624 and 1408443_._3_._peg_._1647 and 1408443_._3_._peg_._1648 and 1408443_._3_._peg_._1669 and 1408443_._3_._peg_._1670 and 1408443_._3_._peg_._1675 and 1408443_._3_._peg_._1744 and 1408443_._3_._peg_._1751 and 1408443_._3_._peg_._1767 and 1408443_._3_._peg_._1769 and 1408443_._3_._peg_._1827 and 1408443_._3_._peg_._1828 and 1408443_._3_._peg_._1835 and 1408443_._3_._peg_._1837 and 1408443_._3_._peg_._1838 and 1408443_._3_._peg_._1925 and 1408443_._3_._peg_._232 and 1408443_._3_._peg_._245 and 1408443_._3_._peg_._281 and 1408443_._3_._peg_._299 and 1408443_._3_._peg_._366 and 1408443_._3_._peg_._367 and 1408443_._3_._peg_._368 and 1408443_._3_._peg_._454 and 1408443_._3_._peg_._456 and 1408443_._3_._peg_._463 and 1408443_._3_._peg_._465 and 1408443_._3_._peg_._53 and 1408443_._3_._peg_._533 and 1408443_._3_._peg_._629 and 1408443_._3_._peg_._634 and 1408443_._3_._peg_._907 and 1408443_._3_._peg_._909 and 1408443_._3_._peg_._911 | -
isohexadecanoyl-Diacylglycerol kinase | ATP + 1,2-Diisohexadecanoyl-sn-glycerol <=> ADP + 1,2-diisohexadecanoyl-sn-glycerol 3-phosphate | cytosol | 2.7.1.107 | 1408443_._3_._peg_._1831 | -
isohexadecanoyl-phosphatidate cytidylyltransferase | CTP + 1,2-diisohexadecanoyl-sn-glycerol 3-phosphate <=> PPi + H+ + CDP-1,2-diisohexadecanoylglycerol | cytosol | 2.7.7.41 | 1408443_._3_._peg_._1930 | -
palmitoyl-lipoteichoic acid synthesis (n=24), unlinked, D-alanine substituted | 24 ATP + 24 D-Alanine + Palmitoyllipoteichoic acid (n=24), linked, unsubstituted => 24 PPi + 24 AMP + 48 H+ + Palmitoyllipoteichoic acid (n=24), linked, D-alanine substituted | cytosol | - | 1408443_._3_._peg_._359 | -
isohexadecanoyl-lipoteichoic acid synthesis (n=24), unlinked, D-alanine substituted | 24 ATP + 24 D-Alanine + Isohexadecanoyllipoteichoic acid (n=24), linked, unsubstituted => 24 PPi + 24 AMP + 48 H+ + Isohexadecanoyllipoteichoic acid (n=24), linked, D-alanine substituted | cytosol | - | 1408443_._3_._peg_._359 | -
Maltodextrin glucosidase (dextrin) | 5 H2O + Dextrin => 6 D-Glucose | cytosol | - | 1408443_._3_._peg_._1385 | -
anteisopentadecanoyl-lipoteichoic acid synthesis (n=24), linked, glucose substituted | 24 UDP-glucose + Anteisopentadecanoyllipoteichoic acid (n=24), linked, unsubstituted <=> 24 UDP + Anteisopentadecanoyllipoteichoic acid (n=24), linked, glucose substituted | cytosol | 2.4.1.52 | 1408443_._3_._peg_._1390 or 1408443_._3_._peg_._1391 | -
UDPglucosamine 4-epimerase | UDP-glucosamine <=> UDP-galactosamine | cytosol | 5.1.3.16 | 1408443_._3_._peg_._428 | -
Arbutin 6-phosphate glucohydrolase | H2O + Arbutin-6P <=> D-glucose-6-phosphate + Quinol | cytosol | 3.2.1.86 | 1408443_._3_._peg_._991 | -
Nitrous-oxide:(acceptor) oxidoreductase (NO-forming) | Quinol + 2 NO <=> H2O + Chinone + Nitrous oxide | cytosol | 1.7.99.7 | 1408443_._3_._peg_._1168 | -
6-phospho-beta-glucosidase | H2O + Salicin-6P => D-glucose-6-phosphate + Saligenin | cytosol | - | 1408443_._3_._peg_._991 | -
ATP:erythritol 4-phosphotransferase | ATP + Phycite <=> ADP + D-Erythritol 4-phosphate | cytosol | 2.7.1.27 | 1408443_._3_._peg_._757 | -
3-Oxooctodecanoyl-ACP:malonyl-[acyl-carrier-protein] C-acyltransferase (decarboxylating) | hexadecanoyl-acp + Malonyl-acyl-carrierprotein- => CO2 + ACP + 3-Oxooctodecanoyl-ACP | cytosol | 2.3.1.0 | 1408443_._3_._peg_._410 and 1408443_._3_._peg_._414 | -
rxn04132 | H2O + 5-Hydroxyisourate => CO2 + H+ + (R)-Allantoin | cytosol | - | - | -
L-Lactate dehydrogenase (menaquinone) | L-Lactate + Menaquinone 8 => Pyruvate + Menaquinol 8 | cytosol | 1.1.2.3 | 1408443_._3_._peg_._1127 or 1408443_._3_._peg_._1473 or 1408443_._3_._peg_._1715 or 1408443_._3_._peg_._1866 or 1408443_._3_._peg_._711 | -
ATP:viomycin O-phosphotransferase | ATP + Viomycin <=> ADP + H+ + O-Phosphoviomycin | cytosol | 2.7.1.103 | 1408443_._3_._peg_._1831 | -
anteisopentadecanoyl-Diacylglycerol kinase | ATP + 1,2-Dianteisopentadecanoyl-sn-glycerol <=> ADP + 1,2-dianteisopentadecanoyl-sn-glycerol 3-phosphate | cytosol | 2.7.1.107 | 1408443_._3_._peg_._1831 | -
anteisopentadecanoyl-phosphatidate cytidylyltransferase | CTP + 1,2-dianteisopentadecanoyl-sn-glycerol 3-phosphate <=> PPi + H+ + CDP-1,2-dianteisopentadecanoylglycerol | cytosol | 2.7.7.41 | 1408443_._3_._peg_._1930 | -
anteisopentadecanoyl-lipoteichoic acid synthesis (n=24), unlinked, D-alanine substituted | 24 ATP + 24 D-Alanine + Anteisopentadecanoyllipoteichoic acid (n=24), linked, unsubstituted => 24 PPi + 24 AMP + 47 H+ + Anteisopentadecanoyllipoteichoic acid (n=24), linked, D-alanine substituted | cytosol | - | 1408443_._3_._peg_._359 | -
ATP:protein-L-histidine N(pi)-phosphotransferase | ATP + Protein histidine <=> ADP + H+ + Protein N-pros-phosphohistidine | cytosol | 2.7.13.1 | 1408443_._3_._peg_._145 | -
L-Serine hydro-lyase (adding homocysteine) | L-Serine + Selenohomocysteine <=> H2O + Selenocystathionine | cytosol | 4.2.1.22 | 1408443_._3_._peg_._1515 | -
isotetradecanoyl-lipoteichoic acid synthesis (n=24), linked, glucose substituted | 24 UDP-glucose + Isotetradecanoyllipoteichoic acid (n=24), linked, unsubstituted <=> 24 UDP + Isotetradecanoyllipoteichoic acid (n=24), linked, glucose substituted | cytosol | 2.4.1.52 | 1408443_._3_._peg_._1390 or 1408443_._3_._peg_._1391 | -
rxn06750 | CMP-N-acetylneuraminate + GM2 <=> CMP + H+ + GD2 | cytosol | 2.4.99.8 | 1408443_._3_._peg_._1760 | -
4-methyl-trans-pent-2-enoyl-ACP:NAD+ oxidoreductase (A-specific) | NADH + H+ + 4-methyl-trans-pent-2-enoyl-ACP => NAD + 4-methyl-pentanoyl-ACP | cytosol | 1.3.1.0 | 1408443_._3_._peg_._404 | -
4-methyl-pentanoyl-ACP:malonyl-[acyl-carrier-protein] C-acyltransferase (decarboxylating) | Malonyl-acyl-carrierprotein- + 4-methyl-pentanoyl-ACP => CO2 + ACP + 6-methyl-3-oxo-heptanoyl-ACP | cytosol | 2.3.1.0 | 1408443_._3_._peg_._410 and 1408443_._3_._peg_._414 | -
12-methyl-trans-tridec-2-enoyl-ACP:NAD+ oxidoreductase (A-specific) | NADH + H+ + 12-methyl-trans-tridec-2-enoyl-ACP => NAD + 12-methyl-tridecanoyl-ACP | cytosol | 1.3.1.0 | 1408443_._3_._peg_._404 | -
12-methyl-tridecanoyl-ACP:malonyl-[acyl-carrier-protein] C-acyltransferase (decarboxylating) | Malonyl-acyl-carrierprotein- + 12-methyl-tridecanoyl-ACP => CO2 + ACP + 14-methyl-3-oxo-pentadecanoyl-ACP | cytosol | 2.3.1.0 | 1408443_._3_._peg_._410 and 1408443_._3_._peg_._414 | -
[Protein]-L-serine epimerase | Protein serine <=> [Protein]-D-serine | cytosol | 5.1.1.16 | 1408443_._3_._peg_._124 | -
CMP-N-acetylneuraminate:alpha-N-acetylneuraminyl-2,3-beta-D-galactoside alpha-2,8-N-acetylneuraminyltransferase | CMP-N-acetylneuraminate + alpha-N-Acetylneuraminyl-2,3-beta-D-galactosyl-R <=> CMP + H+ + alpha-N-Acetylneuraminyl-2,8-alpha-N-acetylneuraminyl-2,3-beta-D- galactosyl-R | cytosol | 2.4.99.8 | 1408443_._3_._peg_._1760 | -
isohexadecanoyl-lipoteichoic acid synthesis (n=24), linked, glucose substituted | 24 UDP-glucose + Isohexadecanoyllipoteichoic acid (n=24), linked, unsubstituted <=> 24 UDP + Isohexadecanoyllipoteichoic acid (n=24), linked, glucose substituted | cytosol | 2.4.1.52 | 1408443_._3_._peg_._1390 or 1408443_._3_._peg_._1391 | -
Lysolecithin 2,3-acylmutase | 3-Lysolecithin <=> 2-Lysolecithin | cytosol | 5.4.1.1 | 1408443_._3_._peg_._84 | -
3-Hydroxy-2-methylpropanoate:NAD+ oxidoreductase | NAD + 3-Hydroxyisobutyrate <=> NADH + H+ + 3-Oxo-2-methylpropanoate | cytosol | 1.1.1.31 | 1408443_._3_._peg_._870 | -
Dihydrolipoamide:NAD+ oxidoreductase | NAD + Dihydrolipoamide <=> NADH + H+ + Lipoamide | cytosol | 1.8.1.4 | 1408443_._3_._peg_._741 or 1408443_._3_._peg_._976 | -
diacylglycerol kinase (n-C12:0) | ATP + 1,2-Diacyl-sn-glycerol didodecanoyl <=> ADP + 1,2-didodecanoyl-sn-glycerol 3-phosphate | cytosol | 2.7.1.107 | 1408443_._3_._peg_._1831 | -
CDP-diacylglycerol synthetase (n-C12:0) | CTP + 1,2-didodecanoyl-sn-glycerol 3-phosphate <=> PPi + H+ + CDP-1,2-didodecanoylglycerol | cytosol | 2.7.7.41 | 1408443_._3_._peg_._1930 | -
6-phospho-beta-D-glucosyl-(1->4)-D-glucose 6-phosphoglucohydrolase | H2O + cellobiose 6-phoshate => D-Glucose + D-glucose-6-phosphate | cytosol | 3.2.1.86 | 1408443_._3_._peg_._991 or 1408443_._3_._peg_._991 | -
8-methyl-trans-non-2-enoyl-ACP:NAD+ oxidoreductase (A-specific) | NADH + H+ + 8-methyl-trans-non-2-enoyl-ACP => NAD + 8-methyl-nonanoyl-ACP | cytosol | 1.3.1.0 | 1408443_._3_._peg_._404 | -
8-methyl-nonanoyl-ACP:malonyl-[acyl-carrier-protein] C-acyltransferase (decarboxylating) | Malonyl-acyl-carrierprotein- + 8-methyl-nonanoyl-ACP => CO2 + ACP + 10-methyl-3-oxo-undecanoyl-ACP | cytosol | 2.3.1.0 | 1408443_._3_._peg_._410 and 1408443_._3_._peg_._414 | -
Undecaprenyl-diphospho-N-acetylmuramoyl-(N-acetylglucosamine)- | ATP + NH3 + Undecaprenyl-diphospho-N-acetylmuramoyl--N-acetylglucosamine-L-ala-D-glu-meso-2-6-diaminopimeloyl-D-ala-D-ala => ADP + Phosphate + H+ + Undecaprenyl-diphospho-N-acetylmuramoyl-(N-acetylglucosamine)-L-alanyl-D-glutaminyl-meso-2,6-diaminopimeloyl-D-alanyl-D-alanine | cytosol | 6.3.1.2 | 1408443_._3_._peg_._1683 | -
adenylate kinase (Inorganic triphosphate) | AMP + Triphosphate <=> ADP + PPi | cytosol | - | 1408443_._3_._peg_._1024 | -
rxn04133 | H2O + 5-Hydroxyisourate => CO2 + H+ + Allantoin | cytosol | - | - | -
Allantoin amidohydrolase | H2O + Allantoin <=> Allantoate | cytosol | 3.5.2.5 | 1408443_._3_._peg_._1343 | -
Nomega,Nomega'-dimethyl-L-arginine dimethylamidohydrolase | H2O + NG,NG-Dimethyl-L-arginine => Citrulline + (CH3)2NH | cytosol | 3.5.3.18 | 1408443_._3_._peg_._612 | -
Acetamide amidohydrolase | H2O + Acetamide => NH3 + Acetate | cytosol | 3.5.1.4 | 1408443_._3_._peg_._383 | -
hydrogen peroxide reductase (thioredoxin) | H2O2 + trdrd => 2 H2O + trdox | cytosol | 1.11.1.- | Thioredoxin or Thioredoxin or Thioredoxin | -
trans-Octodec-2-enoyl-ACP:NAD+ oxidoreductase (A-specific) | NADH + H+ + trans-Octodec-2-enoyl-ACP => NAD + Octodecanoyl-ACP | cytosol | 1.3.1.0 | 1408443_._3_._peg_._404 | -
isotetradecanoyl-Diacylglycerol kinase | ATP + 1,2-Diisotetradecanoyl-sn-glycerol <=> ADP + 1,2-diisotetradecanoyl-sn-glycerol 3-phosphate | cytosol | 2.7.1.107 | 1408443_._3_._peg_._1831 | -
isotetradecanoyl-phosphatidate cytidylyltransferase | CTP + 1,2-diisotetradecanoyl-sn-glycerol 3-phosphate <=> PPi + H+ + CDP-1,2-diisotetradecanoylglycerol | cytosol | 2.7.7.41 | 1408443_._3_._peg_._1930 | -
rxn06759 | CMP-N-acetylneuraminate + GM1 <=> CMP + H+ + GD1b | cytosol | 2.4.99.8 | 1408443_._3_._peg_._1760 | -
S-Alkyl-L-cysteine S-oxide alkyl-sulfenate-lyase | S-Alkyl-L-cysteine S-oxide <=> Dehydroalanine + Alkyl sulfenate | cytosol | 4.4.1.4 | 1408443_._3_._peg_._1857 | -
diacylglycerol kinase (n-C14:0) | ATP + 1,2-Diacyl-sn-glycerol ditetradecanoyl <=> ADP + 1,2-ditetradecanoyl-sn-glycerol 3-phosphate | cytosol | 2.7.1.107 | 1408443_._3_._peg_._1831 | -
CDP-diacylglycerol synthetase (n-C14:0) | CTP + 1,2-ditetradecanoyl-sn-glycerol 3-phosphate <=> PPi + H+ + CDP-1,2-ditetradecanoylglycerol | cytosol | 2.7.7.41 | 1408443_._3_._peg_._1930 | -
2-dehydropantoate formaldehyde-lyase (3-methyl-2-oxobutanoate-forming) | 2-Dehydropantoate <=> Formaldehyde + 3-Methyl-2-oxobutanoate | cytosol | 2.1.2.11, 4.1.2.12 | 1408443_._3_._peg_._1138 | -
formaldehyde:NAD+ oxidoreductase (mycothiol-formylating) | NAD + Formaldehyde + Mycothiol <=> NADH + H+ + S-Formylmycothiol | cytosol | 1.2.1.-, 1.2.1.66 | 1408443_._3_._peg_._935 | -
diacylglycerol kinase (n-C16:1) | ATP + 1,2-Diacyl-sn-glycerol dihexadec-9-enoyl <=> ADP + 1,2-dihexadec-9-enoyl-sn-glycerol 3-phosphate | cytosol | 2.7.1.107 | 1408443_._3_._peg_._1831 | -
CDP-diacylglycerol synthetase (n-C16:1) | CTP + 1,2-dihexadec-9-enoyl-sn-glycerol 3-phosphate <=> PPi + H+ + CDP-1,2-dihexadec-9-enoylglycerol | cytosol | 2.7.7.41 | 1408443_._3_._peg_._1930 | -
trans-hexaprenyltranstransferase | Isopentenyldiphosphate + all-trans-Hexaprenyl diphosphate => PPi + H+ + all-trans-Heptaprenyl diphosphate | cytosol | 2.5.1.-, 2.5.1.30 | - | -
rxn12008 | Isopentenyldiphosphate + all-trans-Heptaprenyl diphosphate => PPi + H+ + Farnesylfarnesylgeraniol | cytosol | 2.5.1.- | - | -
Lysophospholipase L2 (2-acylglycerophosphoethanolamine, n-C18:0) | H+ + Glycerophosphoethanolamine + ocdca => H2O + 2-Acyl-sn-glycero-3-phosphoethanolamine (n-C18:0) | cytosol | 3.1.1.5 | - | -
Phospholipase A1 (phosphatidylethanolamine, n-C18:0) (periplasm) | H+ + ocdca + 2-Acyl-sn-glycero-3-phosphoethanolamine (n-C18:0) => H2O + phosphatidylethanolamine dioctadecanoyl | cytosol | 3.1.1.32 | - | -
2-octaprenyl-6-methoxyphenol hydroxylase | O2 + 2-Octaprenyl-6-methoxyphenol => H2O + 2-Octaprenyl-6-methoxy-1,4-benzoquinone | cytosol | - | - | -
TECA4S | H2O + 30 UDP-glucose + 30 UDP-N-acetyl-D-galactosamine => 30 UDP + 30 H+ + 30 UMP + tcam | cytosol | - | - | -
Adenosine 3',5'-bisphosphate 3'-phosphohydrolase | H2O + Adenosine 3-5-bisphosphate => Phosphate + AMP | cytosol | 3.1.3.7 | - | -
Lysophospholipase L2 (2-acylglycerophosphoglycerol, n-C18:0) | H+ + ocdca + Glycerophosphoglycerol => H2O + 2-Acyl-sn-glycero-3-phosphoglycerol octadecanoyl | cytosol | 3.1.1.5 | - | -
Phospholipase A1 (phosphatidylglycerol, n-C18:0) (periplasm) | H+ + ocdca + 2-Acyl-sn-glycero-3-phosphoglycerol octadecanoyl => H2O + Phosphatidylglycerol dioctadecanoyl | cytosol | 3.1.1.32 | - | -
stearoyl-cardiolipin synthase | 2 Phosphatidylglycerol dioctadecanoyl => Glycerol + Stearoylcardiolipin (B. subtilis) | cytosol | - | - | -
isoheptadecanoyl-UDP-glucosyltransferase (monoglucosyl) | UDP-glucose + 1,2-Diisoheptadecanoyl-sn-glycerol => UDP + Monoglucosyl-1,2 diisoheptadecanoylglycerol | cytosol | - | - | -
isoheptadecanoyl-UDP-glucosyltransferase (diglucosyl) | UDP-glucose + Monoglucosyl-1,2 diisoheptadecanoylglycerol => UDP + Diglucosyl-1,2 diisoheptadecanoylglycerol | cytosol | - | - | -
isoheptadecanoyl-lipoteichoic acid synthesis (n=24), linked, unsubstituted | 24 CDPglycerol + Diglucosyl-1,2 diisoheptadecanoylglycerol => 24 CMP + 24 H+ + Isoheptadecanoyllipoteichoic acid (n=24), linked, unsubstituted | cytosol | 2.7.8.12 | - | -
isoheptadecanoyl-lipoteichoic acid synthesis (n=24), linked, glucose substituted | 24 UDP-glucose + Isoheptadecanoyllipoteichoic acid (n=24), linked, unsubstituted <=> 24 UDP + Isoheptadecanoyllipoteichoic acid (n=24), linked, glucose substituted | cytosol | 2.4.1.52 | 1408443_._3_._peg_._1390 or 1408443_._3_._peg_._1391 | -
isoheptadecanoyl-lipoteichoic acid synthesis (n=24), unlinked, D-alanine substituted | 24 ATP + 24 D-Alanine + Isoheptadecanoyllipoteichoic acid (n=24), linked, unsubstituted => 24 PPi + 24 AMP + 48 H+ + Isoheptadecanoyllipoteichoic acid (n=24), linked, D-alanine substituted | cytosol | - | 1408443_._3_._peg_._359 | -
isoheptadecanoyl-lipoteichoic acid synthesis (n=24), linked, N-acetylglucosamine substituted | 24 UDP-N-acetylglucosamine + Isoheptadecanoyllipoteichoic acid (n=24), linked, unsubstituted => 24 UDP + Isoheptadecanoyllipoteichoic acid (n=24), linked, N-acetyl-D-glucosamine | cytosol | 2.7.8.- | - | -
CDP-glycerol:poly(glycerophosphate) glycerophosphotransferase | 45 CDPglycerol + N-Acetyl-beta-D-mannosaminyl-1,4-N-acetyl-D- glucosaminyldiphosphoundecaprenol => 45 CMP + 45 H+ + Prenol-45n teichoic acid | cytosol | 2.7.8.12 | - | -
Poly(glycerol-phosphate) alpha-glucosyltransferase | 45 UDP-glucose + Prenol-45n teichoic acid <=> 45 UDP + Prenol-45n teichoic acid-glucose substituted | cytosol | 2.4.1.52 | 1408443_._3_._peg_._1390 or 1408443_._3_._peg_._1391 | -
D-alanine-poly(phosphoribitol) ligase | 45 ATP + 45 D-Alanine + Prenol-45n teichoic acid => 45 PPi + 45 AMP + 90 H+ + Prenol-45n teichoic acid-alanine substituted | cytosol | 6.1.1.13 | 1408443_._3_._peg_._359 and 1408443_._3_._peg_._361 and 1408443_._3_._peg_._362 | -
2-octaprenylphenol hydroxylase | O2 + 2 2-Octaprenylphenol => 2 2-Octaprenyl-6-hydroxyphenol | cytosol | - | - | -
anteisoheptadecanoyl-UDP-glucosyltransferase (monoglucosyl) | UDP-glucose + 1,2-Dianteisoheptadecanoyl-sn-glycerol => UDP + Monoglucosyl-1,2 dianteisoheptadecanoylglycerol | cytosol | - | - | -
anteisoheptadecanoyl-UDP-glucosyltransferase (diglucosyl) | UDP-glucose + Monoglucosyl-1,2 dianteisoheptadecanoylglycerol => UDP + Diglucosyl-1,2 dianteisoheptadecanoylglycerol | cytosol | - | - | -
anteisoheptadecanoyl-lipoteichoic acid synthesis (n=24), linked, unsubstituted | 24 CDPglycerol + Diglucosyl-1,2 dianteisoheptadecanoylglycerol => 24 CMP + 24 H+ + Anteisoheptadecanoyllipoteichoic acid (n=24), linked, unsubstituted | cytosol | 2.7.8.12 | - | -
anteisoheptadecanoyl-lipoteichoic acid synthesis (n=24), linked, glucose substituted | 24 UDP-glucose + Anteisoheptadecanoyllipoteichoic acid (n=24), linked, unsubstituted <=> 24 UDP + Anteisoheptadecanoyllipoteichoic acid (n=24), linked, glucose substituted | cytosol | 2.4.1.52 | 1408443_._3_._peg_._1390 or 1408443_._3_._peg_._1391 | -
anteisoheptadecanoyl-lipoteichoic acid synthesis (n=24), unlinked, D-alanine substituted | 24 ATP + 24 D-Alanine + Anteisoheptadecanoyllipoteichoic acid (n=24), linked, unsubstituted => 24 PPi + 24 AMP + 48 H+ + Anteisoheptadecanoyllipoteichoic acid (n=24), linked, D-alanine substituted | cytosol | - | 1408443_._3_._peg_._359 | -
anteisoheptadecanoyl-lipoteichoic acid synthesis (n=24), linked, N-acetylglucosamine substituted | 24 UDP-N-acetylglucosamine + Anteisoheptadecanoyllipoteichoic acid (n=24), linked, unsubstituted => 24 UDP + Anteisoheptadecanoyllipoteichoic acid (n=24), linked, N-acetyl-D-glucosamine | cytosol | 2.7.8.- | - | -
stearoyl-UDP-glucosyltransferase (monoglucosyl) | UDP-glucose + 1,2-Diacyl-sn-glycerol dioctadecanoyl => UDP + Monoglucosyl-1,2 distearoylglycerol | cytosol | - | - | -
stearoyl-UDP-glucosyltransferase (diglucosyl) | UDP-glucose + Monoglucosyl-1,2 distearoylglycerol => UDP + Diglucosyl-1,2 distearoylglycerol | cytosol | - | - | -
stearoyl-lipoteichoic acid synthesis (n=24), linked, unsubstituted | 24 CDPglycerol + Diglucosyl-1,2 distearoylglycerol => 24 CMP + 24 H+ + Stearoyllipoteichoic acid (n=24), linked, unsubstituted | cytosol | 2.7.8.12 | - | -
stearoyl-lipoteichoic acid synthesis (n=24), linked, glucose substituted | 24 UDP-glucose + Stearoyllipoteichoic acid (n=24), linked, unsubstituted <=> 24 UDP + Stearoyllipoteichoic acid (n=24), linked, glucose substituted | cytosol | 2.4.1.52 | 1408443_._3_._peg_._1390 or 1408443_._3_._peg_._1391 | -
stearoyl-lipoteichoic acid synthesis (n=24), unlinked, D-alanine substituted | 24 ATP + 24 D-Alanine + Stearoyllipoteichoic acid (n=24), linked, unsubstituted => 24 PPi + 24 AMP + 48 H+ + Stearoyllipoteichoic acid (n=24), linked, D-alanine substituted | cytosol | - | 1408443_._3_._peg_._359 | -
stearoyl-lipoteichoic acid synthesis (n=24), linked, N-acetylglucosamine substituted | 24 UDP-N-acetylglucosamine + Stearoyllipoteichoic acid (n=24), linked, unsubstituted => 24 UDP + Stearoyllipoteichoic acid (n=24), linked, N-acetyl-D-glucosamine | cytosol | 2.7.8.- | - | -
(S)-2-methylbutanoyl-CoA:oxygen 2,3-oxidoreductase | 2 H2O + 2 Tiglyl-CoA => O2 + 2 2-Methylbutyryl-CoA | cytosol | 1.3.99.2 | - | -
L-Serine hydro-lyase (adding homocysteine) | L-Serine + Homocysteine <=> H2O + Cystathionine | cytosol | 4.2.1.22 | 1408443_._3_._peg_._1515 or 1408443_._3_._peg_._1515 | -
Cystathionine L-homocysteine-lyase (deaminating) | H2O + Cystathionine => NH3 + Pyruvate + Homocysteine | cytosol | 4.4.1.8 | 1408443_._3_._peg_._1857 | -
biotin-carboxyl-carrier-protein:carbon-dioxide ligase (ADP-forming) | ATP + H2CO3 + Holo-[carboxylase] <=> ADP + Phosphate + H+ + Carboxybiotin-carboxyl-carrier protein | cytosol | 6.3.4.14 | (1408443_._3_._peg_._1210 or 1408443_._3_._peg_._409) and (1408443_._3_._peg_._1211 or 1408443_._3_._peg_._407) and 1408443_._3_._peg_._402 | -
Acetyl-CoA:carbon-dioxide ligase (ADP-forming) | Acetyl-CoA + Carboxybiotin-carboxyl-carrier protein => Malonyl-CoA + Holo-[carboxylase] | cytosol | 6.4.1.2 | 1408443_._3_._peg_._405 and 1408443_._3_._peg_._406 | -
S-Adenosyl-L-methionine:unsaturated-phospholipid methyltransferase (methenylating) | S-Adenosyl-L-methionine + Phospholipid olefinic fatty acid <=> S-Adenosyl-homocysteine + H+ + Phospholipid methylene fatty acid | cytosol | 2.1.1.16 | 1408443_._3_._peg_._804 | -
S-adenosylmethione:2-demthylmenaquinone methyltransferase (menaquinone 7) | S-Adenosyl-homocysteine + H+ + Menaquinone 7 => S-Adenosyl-L-methionine + 2dmmq7 | cytosol | - | - | -
1,4-dihydroxy-2-naphthoate octaprenyltransferase | NADH + CO2 + PPi + H+ + 2dmmq7 => NAD + 1-4-Dihydroxy-2-naphthoate + all-trans-Heptaprenyl diphosphate | cytosol | - | - | -